One subsystem of Path2Models BMID000000141926, a genome-scale metabolic model of Mycobacterium sp. (strain KMS): 42 reactions and 86 genes.
The model assigns no subsystems; reactions are grouped by the KEGG pathway of their KEGG reaction, so a group may be only a fragment of its pathway. Arrows are two-way because the pipeline did not curate directions.

1. Ectoine hydro-lyase, EC 4.2.1.108
   H2O + ectoine zwitterion <-> N(4)-acetyl-L-2,4-diaminobutyric acid zwitterion  (intracellular)
   Genes: Mkms_4258 or MetaCyc_GH4X_4297_MONOMER

2. L-2,4-diaminobutyrate acetyltransferase, EC 2.3.1.178
   H(+) + CoA + N(4)-acetyl-L-2,4-diaminobutyric acid zwitterion <-> acetyl-CoA(4-) + L-2,4-diazaniumylbutyrate  (intracellular)
   Genes: Mkms_4256 or MetaCyc_GH4X_4295_MONOMER

3. L-2,4-diaminobutyrate:2-oxoglutarate 4-aminotransferase, EC 2.6.1.-, 2.6.1.76
   2-oxoglutarate + L-2,4-diazaniumylbutyrate <-> L-aspartate 4-semialdehyde + L-glutamate  (intracellular)
   Genes: Mkms_4257 or MetaCyc_GH4X_4296_MONOMER

4. L-Aspartate-4-semialdehyde:NADP+ oxidoreductase (phosphorylating), EC 1.2.1.11
   H(+) + 4-phosphonato-L-aspartic acid(2-) + NADPH <-> L-aspartate 4-semialdehyde + NADP(+) + phosphate  (intracellular)
   Genes: Mkms_4977 or MetaCyc_GH4X_5027_MONOMER

5. L-Homoserine:NAD+ oxidoreductase, EC 1.1.1.3
   H(+) + NADH(2-) + L-aspartate 4-semialdehyde <-> L-homoserine zwitterion + NAD(+)  (intracellular)
   Genes: Mkms_3970

6. ATP:L-homoserine O-phosphotransferase, EC 2.7.1.39
   H(+) + O-phosphonato-L-homoserine(2-) + ADP <-> ATP + L-homoserine zwitterion  (intracellular)
   Genes: Mkms_3968 or MetaCyc_GH4X_4006_MONOMER

7. L-homoserine:NADP+ oxidoreductase, EC 1.1.1.3
   H(+) + L-aspartate 4-semialdehyde + NADPH <-> L-homoserine zwitterion + NADP(+)  (intracellular)
   Genes: Mkms_3970 or MetaCyc_GH4X_4008_MONOMER

8. p-Cumic alcohol:NADP+ oxidoreductase, EC 1.2.1.8
   H2O + betaine aldehyde + NADP(+) <-> 2 H(+) + betaine + NADPH  (intracellular)
   Genes: Mkms_0317 or Mkms_1237 or Mkms_2105 or Mkms_2320 or Mkms_2507 or Mkms_4738

9. p-cumic alcohol:NAD+ oxidoreductase, EC 1.2.1.3, 1.2.1.8
   H2O + betaine aldehyde + NAD(+) <-> 2 H(+) + NADH(2-) + betaine  (intracellular)
   Genes: Mkms_0317 or Mkms_1237 or Mkms_2105 or Mkms_2320 or Mkms_2507 or Mkms_4738 or MetaCyc_GH4X_320_MONOMER or MetaCyc_GH4X_1245_MONOMER or MetaCyc_GH4X_2118_MONOMER or MetaCyc_GH4X_2524_MONOMER or MetaCyc_GH4X_2674_MONOMER or MetaCyc_GH4X_4786_MONOMER

10. Trimethylaminoacetate:L-homosysteine S-methyltransferase, EC 2.1.1.5
   homocysteine zwitterion + betaine <-> N,N-dimethylglycine zwitterion + L-methionine zwitterion  (intracellular)
   Genes: Mkms_3211

11. 3-Phospho-D-glycerate:NAD+ 2-oxidoreductase, EC 1.1.1.95
   H(+) + NADH(2-) + 3-phospho-hydroxypyruvate <-> 3-phospho-D-glycerate + NAD(+)  (intracellular)
   Genes: Mkms_1956 or MetaCyc_GH4X_1967_MONOMER

12. 2-Phospho-D-glycerate 2,3-phosphomutase, EC 5.4.2.1, 5.4.2.4
   3-phospho-D-glycerate <-> 2-phospho-D-glycerate  (intracellular)
   Genes: Mkms_0672 or Mkms_1406 or Mkms_3404 or Mkms_3601 or Mkms_5058 or Mkms_5121 or MetaCyc_GH4X_708_MONOMER or MetaCyc_GH4X_3242_MONOMER or MetaCyc_GH4X_3630_MONOMER or MetaCyc_GH4X_4887_MONOMER or MetaCyc_GH4X_5111_MONOMER or MetaCyc_GH4X_5177_MONOMER or MetaCyc_GH4X_676_MONOMER

13. ATP:(R)-glycerate 3-phosphotransferase, EC 2.7.1.31
   H(+) + 3-phospho-D-glycerate + ADP <-> D-glycerate + ATP  (intracellular)
   Genes: Mkms_2047 or MetaCyc_GH4X_2060_MONOMER

14. dihydrolipoylprotein:NAD+ oxidoreductase, EC 1.8.1.4
   H(+) + NADH(2-) + lipoylprotein <-> dihydrolipoylprotein + NAD(+)  (intracellular)
   Genes: Mkms_0644 or Mkms_1266

15. S-aminomethyldihydrolipoylprotein:(6S)-tetrahydrofolate aminomethyltransferase (ammonia-forming), EC 2.1.2.10
   NH4(+) + dihydrolipoylprotein + (6R)-5,10-methylenetetrahydrofolate <-> (6S)-5,6,7,8-tetrahydrofolate + S(8)-aminomethyldihydrolipoylprotein  (intracellular)
   Genes: Mkms_3371 or Mkms_4206

16. glycine:lipoylprotein oxidoreductase (decarboxylating and acceptor-aminomethylating), EC 1.4.4.2
   CO(2) + S(8)-aminomethyldihydrolipoylprotein <-> glycine + lipoylprotein  (intracellular)
   Genes: Mkms_2884

17. L-Allothreonine acetaldehyde-lyase, EC 4.1.2.48, 4.1.2.49, 4.1.2.5
   glycine + acetaldehyde <-> L-allothreonine zwitterion  (intracellular)
   Genes: Mkms_5352

18. sarcosine:oxygen oxidoreductase (demethylating), EC 1.5.3.1
   H2O + sarcosine + dioxygen <-> hydrogen peroxide + glycine + formaldehyde  (intracellular)
   Genes: Mkms_2505 or MetaCyc_GH4X_2522_MONOMER

19. sarcosine:electron-transfer flavoprotein oxidoreductase (demethylating), EC 1.5.8.3
   H2O + Electron-transferring flavoprotein + sarcosine <-> a reduced electron-transfer flavoprotein + glycine + formaldehyde  (intracellular)
   Genes: Mkms_2505

20. 5,10-Methylenetetrahydrofolate:glycine hydroxymethyltransferase, EC 2.1.2.1
   (6R)-5,10-methylenetetrahydrofolate + H2O + glycine <-> L-serine + (6S)-5,6,7,8-tetrahydrofolate  (intracellular)
   Genes: Mkms_4206 or Mkms_3371 or MetaCyc_GH4X_4245_MONOMER

21. L-serine hydro-lyase (adding homocysteine; L-cystathionine-forming), EC 4.2.1.22
   H2O + L-cystathionine dizwitterion <-> homocysteine zwitterion + L-serine  (intracellular)
   Genes: Mkms_4224 or MetaCyc_GH4X_4263_MONOMER

22. O-phospho-L-serine phosphohydrolase, EC 3.1.3.2, 3.1.3.26, 3.1.3.3, 3.1.3.8
   H2O + O-phospho-L-serine <-> L-serine + phosphate  (intracellular)
   Genes: Mkms_1900 or Mkms_5907 or MetaCyc_GH4X_1911_MONOMER or MetaCyc_GH4X_5964_MONOMER

23. L-serine ammonia-lyase, EC 4.2.1.13, 4.3.1.15, 4.3.1.17, 4.3.1.19
   NH4(+) + pyruvate <-> L-serine  (intracellular)
   Genes: Mkms_2775 or Mkms_3143

24. CDP-diacylglycerol:L-serine 3-phosphatidyltransferase, EC 2.7.8.8
   H(+) + CMP + 3-sn-phosphatidyl-L-serine <-> a CDP-diacylglycerol + L-serine  (intracellular)
   Genes: Mkms_0606 or MetaCyc_GH4X_610_MONOMER

25. L-serine hydro-lyase [adding 1-C-(indol-3-yl)glycerol 3-phosphate; L-tryptophan and glyceraldehyde-3-phosphate-forming], EC 4.2.1.20
   H2O + D-glyceraldehyde 3-phosphate + L-tryptophan zwitterion <-> L-serine + (1S,2R)-1-C-(indol-3-yl)glycerol 3-phosphate(2-)  (intracellular)
   Genes: Mkms_2635 or Mkms_3108 or Mkms_3109 or MetaCyc_GH4X_2652_MONOMER or MetaCyc_GH4X_3131_MONOMER or MetaCyc_GH4X_3132_MONOMER

26. L-serine hydro-lyase (adding hydrogen sulfide, L-cysteine-forming), EC 4.2.1.22, 4.4.1.1
   H2O + L-cysteine zwitterion <-> H(+) + L-serine + hydrogen sulfide  (intracellular)
   Genes: Mkms_4224

27. L-Serine:glyoxylate aminotransferase, EC 2.6.1.45
   L-serine + glyoxylate <-> glycine + 3-hydroxypyruvate  (intracellular)
   Genes: Mkms_4206

28. L-threonine acetaldehyde-lyase (glycine-forming), EC 4.1.2.48, 4.1.2.5
   glycine + acetaldehyde <-> L-threonine zwitterion  (intracellular)
   Genes: Mkms_5352 or MetaCyc_GH4X_5409_MONOMER

29. L-threonine ammonia-lyase (2-oxobutanoate-forming), EC 4.3.1.19
   NH4(+) + 2-oxobutanoate <-> L-threonine zwitterion  (intracellular)
   Genes: Mkms_2775 or Mkms_3143 or MetaCyc_GH4X_3166_MONOMER

30. O-phospho-L-homoserine phosphate-lyase (adding water;L-threonine-forming), EC 4.2.3.1, 4.2.99.2
   O-phosphonato-L-homoserine(2-) + H2O <-> L-threonine zwitterion + phosphate  (intracellular)
   Genes: Mkms_3969 or MetaCyc_GH4X_4007_MONOMER

31. L-threonine:NAD+ oxidoreductase, EC 1.1.1.103
   2 H(+) + NADH(2-) + L-2-amino-3-oxobutanoate <-> L-threonine zwitterion + NAD(+)  (intracellular)
   Genes: MetaCyc_GH4X_5685_MONOMER

32. R08557, EC 1.1.1.-, 1.1.1.1, 1.1.99.1
   H(+) + NADH(2-) + betaine aldehyde <-> NAD(+) + choline  (intracellular)
   Genes: Mkms_2672

33. choline:acceptor 1-oxidoreductase, EC 1.1.99.1
   choline + an oxidized electron acceptor <-> AH2 + betaine aldehyde  (intracellular)
   Genes: Mkms_2672

34. R08558, EC 1.1.1.-, 1.1.1.1
   H(+) + betaine aldehyde + NADPH <-> NADP(+) + choline  (intracellular)
   Genes: Mkms_2672

35. glycine:oxygen oxidoreductase (deaminating), EC 1.4.3.19, 1.4.3.3
   H2O + glycine + dioxygen <-> NH4(+) + hydrogen peroxide + glyoxylate  (intracellular)
   Genes: MetaCyc_GH4X_561_MONOMER

36. L-cystathionine cysteine-lyase (deaminating; 2-oxobutanoate-forming), EC 4.4.1.1
   H2O + L-cystathionine dizwitterion <-> NH4(+) + 2-oxobutanoate + L-cysteine zwitterion  (intracellular)
   Genes: Mkms_1974 or MetaCyc_GH4X_1987_MONOMER or MetaCyc_GH4X_4260_MONOMER

37. aminoacetone:oxygen oxidoreductase(deaminating), EC 1.4.3.21, 1.4.3.4
   NH4(+) + hydrogen peroxide + methylglyoxal <-> ammonioacetone + H2O + dioxygen  (intracellular)
   Genes: Mkms_1580 or Mkms_2046 or MetaCyc_GH4X_2059_MONOMER

38. R08050, EC 1.14.11.-
   2-oxoglutarate + ectoine zwitterion + dioxygen <-> 5-hydroxyectoine + CO(2) + succinate(2-)  (intracellular)
   Genes: Mkms_4259

39. Acetyl-CoA:glycine C-acetyltransferase, EC 2.3.1.29, 2.3.1.37
   H(+) + CoA + L-2-amino-3-oxobutanoate <-> acetyl-CoA(4-) + glycine  (intracellular)
   Genes: MetaCyc_GH4X_3160_MONOMER

40. 3-Phosphoserine:2-oxoglutarate aminotransferase, EC 2.6.1.52
   2-oxoglutarate + O-phospho-L-serine <-> 3-phospho-hydroxypyruvate + L-glutamate  (intracellular)
   Genes: Mkms_4551 or MetaCyc_GH4X_4594_MONOMER

41. ATP:L-aspartate 4-phosphotransferase, EC 2.7.2.4
   ATP + L-aspartate(1-) <-> 4-phosphonato-L-aspartic acid(2-) + ADP  (intracellular)
   Genes: Mkms_4978 or MetaCyc_GH4X_5028_MONOMER

42. Creatine amidinohydrolase, EC 3.5.3.3
   H2O + creatine zwitterion <-> urea + sarcosine  (intracellular)

Subsystem: Glycine, serine and threonine metabolism